Pathway: Metabolic pathways - Thioflavicoccus mobilis (part 6 of 7)
KEGG pathway tmb01100
Organism: Thioflavicoccus mobilis (Prokaryotes > Bacteria > other Gammaproteobacteria > Thioflavicoccus)
Derived from the reference map by orthology, which does not show that the pathway is active here.

Further reactions:
  L-Glutamate <=> L-Glutamine. L-Glutamine + H2O <=> L-Glutamate + Ammonia (R00256, EC 6.3.5.5). Catalysed by carbamoyl-phosphate synthase large subunit: Thimo_0297; carbamoyl-phosphate synthase small subunit: Thimo_0298.
  L-Glutamate <=> D-Glutamate (R00260, EC 5.1.1.3). Catalysed by glutamate racemase: Thimo_1623.
  2-Oxoglutarate <=> L-Glutamate. 2 L-Glutamate + NADP+ <=> L-Glutamine + 2-Oxoglutarate + NADPH + H+ (R00114, EC 1.4.1.13). Catalysed by glutamate synthase (NADPH) small chain: Thimo_0091, Thimo_1397.
  (4R)-4-Hydroxy-2-oxoglutarate <=> L-erythro-4-Hydroxyglutamate. L-erythro-4-Hydroxyglutamate + 2-Oxoglutarate <=> (4R)-4-Hydroxy-2-oxoglutarate + L-Glutamate (R05052, EC 2.6.1.1). Catalysed by aspartate aminotransferase: Thimo_1818.
  Glyoxylate <=> Glycolate. Glycolate + Acceptor <=> Glyoxylate + Reduced acceptor (R00476, EC 1.1.99.14). Catalysed by glycolate dehydrogenase FAD-linked subunit: Thimo_1919; glycolate dehydrogenase FAD-binding subunit: Thimo_1920; glycolate dehydrogenase iron-sulfur subunit: Thimo_1182, Thimo_1921.
  L-Serine + Glyoxylate <=> Glycine + Hydroxypyruvate. L-Serine + Pyruvate <=> Hydroxypyruvate + L-Alanine (R00585, EC 2.6.1.51). Catalysed by alanine-glyoxylate transaminase / serine-glyoxylate transaminase / serine-pyruvate transaminase: Thimo_2218.
  Ammonia <=> Hydroxylamine. Ammonia + NAD+ + H2O <=> Hydroxylamine + NADH + H+ (R00143, EC 1.7.99.1). Catalysed by hydroxylamine reductase: Thimo_3368.
  Acetate <=> Acetyl adenylate. ATP + Acetate <=> Diphosphate + Acetyl adenylate (R00316, EC 6.2.1.1). Catalysed by acetyl-CoA synthetase: Thimo_1052.
  Acetyl adenylate <=> Acetyl-CoA. Acetyl adenylate + CoA <=> AMP + Acetyl-CoA (R00236, EC 6.2.1.1). Catalysed by acetyl-CoA synthetase: Thimo_1052.
  Acetyl phosphate <=> Acetate. Acetyl phosphate + H2O <=> Acetate + Orthophosphate (R00317, EC 3.6.1.7). Catalysed by acylphosphatase: Thimo_1637.
  L-Cysteate <=> 3-Sulfopyruvate. L-Cysteate + 2-Oxoglutarate <=> 3-Sulfopyruvate + L-Glutamate (R02433, EC 2.6.1.1). Catalysed by aspartate aminotransferase: Thimo_1818.
  D-Alanine <=> D-Alanyl-D-alanine. ATP + 2 D-Alanine <=> ADP + Orthophosphate + D-Alanyl-D-alanine (R01150, EC 6.3.2.4). Catalysed by D-alanine-D-alanine ligase: Thimo_3108, Thimo_3711.
  3-Sulfinylpyruvate <=> 3-Sulfino-L-alanine. 3-Sulfino-L-alanine + 2-Oxoglutarate <=> 3-Sulfinylpyruvate + L-Glutamate (R02619, EC 2.6.1.1). Catalysed by aspartate aminotransferase: Thimo_1818.
  L-Cysteine + [Enzyme]-cysteine <=> [Enzyme]-S-sulfanylcysteine. [Enzyme]-cysteine + L-Cysteine <=> [Enzyme]-S-sulfanylcysteine + L-Alanine (R07460, EC 2.8.1.7). Catalysed by cysteine desulfurase: Thimo_2710.
  3-Sulfino-L-alanine <=> Hypotaurine. 3-Sulfino-L-alanine <=> Hypotaurine + CO2 (R02466, EC 4.1.1.15). Catalysed by glutamate decarboxylase: Thimo_1405.
  Taurine <=> L-Cysteate. L-Cysteate <=> Taurine + CO2 (R01682, EC 4.1.1.15). Catalysed by glutamate decarboxylase: Thimo_1405.
  Mercaptopyruvate <=> L-Cysteine. L-Cysteine + 2-Oxoglutarate <=> Mercaptopyruvate + Glutamate (R00896, EC 2.6.1.1). Catalysed by aspartate aminotransferase: Thimo_1818.
  Phosphoenolpyruvate <=> Pyruvate. Nucleoside triphosphate + Pyruvate <=> NDP + Phosphoenolpyruvate (R02320, EC 2.7.1.40). Catalysed by pyruvate kinase: Thimo_2173, Thimo_2891.
  Oxaloacetate <=> L-Aspartate. L-Aspartate + H2O + Oxygen <=> Oxaloacetate + Ammonia + Hydrogen peroxide (R00357, EC 1.4.3.16). Catalysed by L-aspartate oxidase: Thimo_2006.
  Glycine <=> N,N-Dimethylglycine. 2 S-Adenosyl-L-methionine + Glycine <=> 2 S-Adenosyl-L-homocysteine + N,N-Dimethylglycine (R10060, EC 2.1.1.156). Catalysed by glycine/sarcosine N-methyltransferase: Thimo_1798, Thimo_2027.
  Glyoxylate <=> Glycolate. Glycolate + NAD+ <=> Glyoxylate + NADH + H+ (R00717, EC 1.1.1.29). Catalysed by glycerate dehydrogenase: Thimo_0304.
  2-Oxoglutarate <=> Succinyl-CoA. 2-Oxoglutarate + CoA + NAD+ <=> Succinyl-CoA + CO2 + NADH + H+ (R08549, EC 1.2.1.105). Catalysed by 2-oxoglutarate dehydrogenase E1 component: Thimo_0680; dihydrolipoyl dehydrogenase: Thimo_1085; 2-oxoglutarate dehydrogenase E2 component (dihydrolipoamide succinyltransferase): Thimo_0681.
  5'-Methylthioadenosine <=> 5'-S-Methyl-5'-thioinosine. 5'-Methylthioadenosine + H2O <=> 5'-S-Methyl-5'-thioinosine + Ammonia (R09660, EC 3.5.4.31). Catalysed by 5-methylthioadenosine/S-adenosylhomocysteine deaminase: Thimo_1291.
  5'-S-Methyl-5'-thioinosine <=> S-Methyl-5-thio-D-ribose 1-phosphate. 5'-S-Methyl-5'-thioinosine + Orthophosphate <=> Hypoxanthine + S-Methyl-5-thio-D-ribose 1-phosphate (R09668, EC 2.4.2.44). Catalysed by 5'-methylthioinosine phosphorylase: Thimo_1899.
  (S)-3-Hydroxyisobutyrate <=> (S)-Methylmalonate semialdehyde. (S)-3-Hydroxyisobutyrate + NAD+ <=> (S)-Methylmalonate semialdehyde + NADH + H+ (R05066, EC 1.1.1.31). Catalysed by 3-hydroxyisobutyrate dehydrogenase: Thimo_0135.
  Phosphatidylcholine <=> Phosphatidate. Phosphatidylcholine + H2O <=> Phosphatidate + Choline (R01310, EC 3.1.4.4). Catalysed by phospholipase D1/2: Thimo_1519.
  Phenylpyruvate <=> 2-Hydroxy-3-phenylpropenoate (R01378, EC 5.3.2.1). Catalysed by phenylpyruvate tautomerase: Thimo_1880.
  L-Phenylalanine <=> 2-Phenylacetamide. L-Phenylalanine + Oxygen <=> 2-Phenylacetamide + CO2 (R00698, EC 1.11.1.21). Catalysed by catalase-peroxidase: Thimo_3545.
  3-(4-Hydroxyphenyl)pyruvate <=> 2-Hydroxy-3-(4-hydroxyphenyl)propenoate (R03342, EC 5.3.2.1). Catalysed by phenylpyruvate tautomerase: Thimo_1880.
  4-Coumaryl alcohol <=> p-Hydroxyphenyl lignin (R04007, EC 1.11.1.21). Catalysed by catalase-peroxidase: Thimo_3545.
  Coniferyl alcohol <=> Guaiacyl lignin (R02596, EC 1.11.1.21). Catalysed by catalase-peroxidase: Thimo_3545.
  Sinapyl alcohol <=> Syringyl lignin (R03919, EC 1.11.1.21). Catalysed by catalase-peroxidase: Thimo_3545.
  Itaconate <=> Itaconyl-CoA. ATP + Itaconate + CoA <=> ADP + Orthophosphate + Itaconyl-CoA (R02404, EC 6.2.1.5). Catalysed by succinyl-CoA synthetase alpha subunit: Thimo_0242; succinyl-CoA synthetase beta subunit: Thimo_0241.
  D-Fructose 6-phosphate <=> D-Fructose 1,6-bisphosphate. Diphosphate + D-Fructose 6-phosphate <=> Orthophosphate + D-Fructose 1,6-bisphosphate (R00764, EC 2.7.1.90). Catalysed by ATP-dependent phosphofructokinase / diphosphate-dependent phosphofructokinase: Thimo_1198.
  D-Ribulose 5-phosphate <=> D-Ribulose. ATP + D-Ribulose <=> ADP + D-Ribulose 5-phosphate (R01526, EC 2.7.1.47). Catalysed by D-ribulokinase: Thimo_3603.
  GTP <=> GMP. GTP + H2O <=> GMP + Diphosphate (R00426, EC 3.6.1.9). Catalysed by nucleoside triphosphate diphosphatase: Thimo_0737.
  GTP <=> Guanosine 3'-diphosphate 5'-triphosphate. ATP + GTP <=> AMP + Guanosine 3'-diphosphate 5'-triphosphate (R00429, EC 2.7.6.5). Catalysed by GTP pyrophosphokinase: Thimo_1561; GTP diphosphokinase / guanosine-3',5'-bis(diphosphate) 3'-diphosphatase: Thimo_0757, Thimo_0914; GTP pyrophosphokinase: Thimo_2310.
  Guanosine 3'-diphosphate 5'-triphosphate <=> Guanosine 3',5'-bis(diphosphate). Guanosine 3'-diphosphate 5'-triphosphate + H2O <=> Guanosine 3',5'-bis(diphosphate) + Orthophosphate (R03409, EC 3.6.1.11, 3.6.1.40). Catalysed by exopolyphosphatase / guanosine-5'-triphosphate,3'-diphosphate pyrophosphatase: Thimo_0685.
  Guanosine 3',5'-bis(diphosphate) <=> GDP. Guanosine 3',5'-bis(diphosphate) + H2O <=> GDP + Diphosphate (R00336, EC 3.1.7.2). Catalysed by GTP diphosphokinase / guanosine-3',5'-bis(diphosphate) 3'-diphosphatase: Thimo_0757, Thimo_0914.
  GDP <=> GTP. GTP + Pyruvate <=> GDP + Phosphoenolpyruvate (R00430, EC 2.7.1.40). Catalysed by pyruvate kinase: Thimo_2173, Thimo_2891.
  GTP <=> 3',5'-Cyclic GMP. GTP <=> 3',5'-Cyclic GMP + Diphosphate (R00434, EC 4.6.1.1). Catalysed by adenylate cyclase: Thimo_1696.
  Guanine <=> GMP. GMP + Diphosphate <=> Guanine + 5-Phospho-alpha-D-ribose 1-diphosphate (R01229, EC 2.4.2.8). Catalysed by hypoxanthine phosphoribosyltransferase: Thimo_2073.
  Xanthine <=> Xanthosine 5'-phosphate. Xanthosine 5'-phosphate + Diphosphate <=> Xanthine + 5-Phospho-alpha-D-ribose 1-diphosphate (R02142, EC 2.4.2.8). Catalysed by hypoxanthine phosphoribosyltransferase: Thimo_2073.
  Xanthosine 5'-phosphate <=> Xanthosine. Xanthosine 5'-phosphate + H2O <=> Xanthosine + Orthophosphate (R02719, EC 3.1.3.5). Catalysed by 5'-nucleotidase: Thimo_2225; 5'/3'-nucleotidase: Thimo_1329.
  dGTP <=> dGMP. dGTP + H2O <=> dGMP + Diphosphate (R01855, EC 3.6.1.-). Catalysed by XTP/dITP diphosphohydrolase: Thimo_0751.
  Deoxyguanosine <=> dGMP. dGMP + H2O <=> Deoxyguanosine + Orthophosphate (R01968, EC 3.1.3.5). Catalysed by 5'-nucleotidase: Thimo_2225; 5'/3'-nucleotidase: Thimo_1329.
  GTP <=> dGTP. GTP + Formate <=> dGTP + CO2 + H2O (R11633, EC 1.1.98.6). Catalysed by ribonucleoside-triphosphate reductase (formate): Thimo_3465.
  Dihydrofolate <=> Folate. Dihydrofolate + NAD+ <=> Folate + NADH + H+ (R02235, EC 1.5.1.3). Catalysed by dihydrofolate reductase: Thimo_1078.
  Folate <=> Tetrahydrofolate. Tetrahydrofolate + 2 NAD+ <=> Folate + 2 NADH + 2 H+ (R00937, EC 1.5.1.3). Catalysed by dihydrofolate reductase: Thimo_1078.
  Folinic acid <=> 5,10-Methenyltetrahydrofolate. ATP + Folinic acid + H+ <=> ADP + Orthophosphate + 5,10-Methenyltetrahydrofolate (R02301, EC 6.3.3.2). Catalysed by 5-formyltetrahydrofolate cyclo-ligase: Thimo_1190.
  Tetrahydrofolate <=> 10-Formyltetrahydrofolate. L-Methionyl-tRNA + 10-Formyltetrahydrofolate <=> Tetrahydrofolate + N-Formylmethionyl-tRNA (R03940, EC 2.1.2.9). Catalysed by methionyl-tRNA formyltransferase: Thimo_1246.
  Tetrahydrofolate <=> 5,10-Methenyltetrahydrofolate. 5'-Phosphoribosylglycinamide + 5,10-Methenyltetrahydrofolate + H2O <=> 5'-Phosphoribosyl-N-formylglycinamide + Tetrahydrofolate (R04326, EC 2.1.2.2). Catalysed by phosphoribosylglycinamide formyltransferase 1: Thimo_1632.
  Folate <=> Tetrahydrofolate. Tetrahydrofolate + 2 NADP+ <=> Folate + 2 NADPH + 2 H+ (R00940, EC 1.5.1.3). Catalysed by dihydrofolate reductase: Thimo_1078.
  Dihydrofolate <=> Folate. Dihydrofolate + NADP+ <=> Folate + NADPH + H+ (R02236, EC 1.5.1.3). Catalysed by dihydrofolate reductase: Thimo_1078.
  L-Methionine <=> Methanethiol. O-Acetyl-L-homoserine + Methanethiol <=> L-Methionine + Acetate (R00651, EC 2.5.1.49). Catalysed by O-acetylhomoserine (thiol)-lyase: Thimo_2739.
  P1,P4-Bis(5'-adenosyl)tetraphosphate <=> ADP. P1,P4-Bis(5'-adenosyl)tetraphosphate + H2O <=> 2 ADP (R00125, EC 3.6.1.41). Catalysed by bis(5'-nucleosyl)-tetraphosphatase (symmetrical): Thimo_3262.
  Adenosine <=> Adenine. Adenosine + Orthophosphate <=> Adenine + alpha-D-Ribose 1-phosphate (R01561, EC 2.4.2.1). Catalysed by purine-nucleoside/S-methyl-5'-thioadenosine phosphorylase / adenosine deaminase: Thimo_2185.
  ATP <=> AMP. ATP + H2O <=> AMP + Diphosphate (R00087, EC 3.6.1.9). Catalysed by nucleoside triphosphate diphosphatase: Thimo_0737.
  ATP <=> 3',5'-Cyclic AMP. ATP <=> 3',5'-Cyclic AMP + Diphosphate (R00089, EC 4.6.1.1). Catalysed by adenylate cyclase: Thimo_1696.
  dATP <=> dADP. dATP + Pyruvate <=> dADP + Phosphoenolpyruvate (R01138, EC 2.7.1.40). Catalysed by pyruvate kinase: Thimo_2173, Thimo_2891.
  dADP <=> dAMP. ATP + dAMP <=> ADP + dADP (R01547, EC 2.7.4.3). Catalysed by adenylate kinase: Thimo_0844.
  dAMP <=> Deoxyadenosine. dAMP + H2O <=> Deoxyadenosine + Orthophosphate (R02088, EC 3.1.3.5). Catalysed by 5'-nucleotidase: Thimo_2225; 5'/3'-nucleotidase: Thimo_1329.
  dAMP <=> Deoxyadenosine. ATP + Deoxyadenosine <=> ADP + dAMP (R02089, EC 2.7.1.76). Catalysed by deoxyadenosine/deoxycytidine kinase: Thimo_0867.
  ATP <=> dATP. ATP + Formate <=> dATP + CO2 + H2O (R11634, EC 1.1.98.6). Catalysed by ribonucleoside-triphosphate reductase (formate): Thimo_3465.
  Sulfite <=> Sulfate. Sulfite + Quinone + H2O <=> Sulfate + Hydroquinone (R11487, EC 1.8.5.6). Catalysed by sulfite dehydrogenase (quinone) subunit SoeA: Thimo_1580; sulfite dehydrogenase (quinone) subunit SoeB: Thimo_1581; sulfite dehydrogenase (quinone) subunit SoeC: Thimo_1582.
  S-Methyl-5-thio-D-ribulose 1-phosphate <=> S-Methyl-1-thio-D-xylulose 5-phosphate (R12718, EC 5.3.3.23). Catalysed by S-methyl-5-thioribulose 1-phosphate isomerase: Thimo_2808.
  Phytyl diphosphate <=> Geranylgeranyl diphosphate. Geranylgeranyl diphosphate + 3 H+ + 3 NADPH <=> Phytyl diphosphate + 3 NADP+ (R02063, EC 1.3.1.83). Catalysed by geranylgeranyl diphosphate/geranylgeranyl-bacteriochlorophyllide a reductase: Thimo_0922.
  IMP <=> Hypoxanthine. IMP + Diphosphate <=> Hypoxanthine + 5-Phospho-alpha-D-ribose 1-diphosphate (R01132, EC 2.4.2.8). Catalysed by hypoxanthine phosphoribosyltransferase: Thimo_2073.
  all-trans-Neurosporene <=> Chloroxanthin. all-trans-Neurosporene + H2O <=> Chloroxanthin (R07532, EC 4.2.1.131). Catalysed by carotenoid 1,2-hydratase: Thimo_3010.
  Chloroxanthin <=> 3,4-Dihydrospheroidene. Chloroxanthin + S-Adenosyl-L-methionine <=> 3,4-Dihydrospheroidene + S-Adenosyl-L-homocysteine (R07533, EC 2.1.1.210). Catalysed by demethylspheroidene O-methyltransferase: Thimo_3007.
  Chloroxanthin <=> Demethylspheroidene (R07534, EC 1.3.99.27). Catalysed by 1-hydroxycarotenoid 3,4-desaturase: Thimo_3009.
  Demethylspheroidene <=> Spheroidene. Demethylspheroidene + S-Adenosyl-L-methionine <=> Spheroidene + S-Adenosyl-L-homocysteine (R07535, EC 2.1.1.210). Catalysed by demethylspheroidene O-methyltransferase: Thimo_3007.
  Spheroidene <=> Hydroxyspheroidene. Spheroidene + H2O <=> Hydroxyspheroidene (R07536, EC 4.2.1.131). Catalysed by carotenoid 1,2-hydratase: Thimo_3010.
  Spheroidenone <=> Hydroxyspheroidenone. Spheroidenone + H2O <=> Hydroxyspheroidenone (R07539, EC 4.2.1.131). Catalysed by carotenoid 1,2-hydratase: Thimo_3010.
  Dimethylallyl diphosphate <=> tRNA containing 6-isopentenyladenosine. Dimethylallyl diphosphate + tRNA adenine <=> Diphosphate + tRNA containing 6-isopentenyladenosine (R01122, EC 2.5.1.75). Catalysed by tRNA dimethylallyltransferase: Thimo_2393.
  D-Fructose <=> D-Fructose 6-phosphate. ATP + D-Fructose <=> ADP + D-Fructose 6-phosphate (R00760, EC 2.7.1.4). Catalysed by fructokinase: Thimo_1130.
  D-Fructose <=> D-Fructose 1-phosphate. ATP + D-Fructose <=> ADP + D-Fructose 1-phosphate (R00866, EC 2.7.1.3). Catalysed by ketohexokinase: Thimo_2207.
  D-Fructose 1-phosphate <=> Glycerone phosphate. D-Fructose 1-phosphate <=> Glycerone phosphate + D-Glyceraldehyde (R02568, EC 4.1.2.13). Catalysed by fructose-bisphosphate aldolase, class II: Thimo_0389, Thimo_2172; fructose-bisphosphate aldolase, class I: Thimo_3191.
  D-Mannose <=> D-Mannose 6-phosphate. Protein N(pi)-phospho-L-histidine + D-Mannose <=> Protein histidine + D-Mannose 6-phosphate (R02630, EC 2.7.1.191). Catalysed by mannose PTS system EIIA component: Thimo_2766.
  beta-D-Glucose <=> beta-D-Glucose 6-phosphate. ATP + beta-D-Glucose <=> ADP + beta-D-Glucose 6-phosphate (R01600, EC 2.7.1.2). Catalysed by glucokinase: Thimo_0415.
  CTP <=> CMP. CTP + H2O <=> CMP + Diphosphate (R00515, EC 3.6.1.9, 3.6.1.-). Catalysed by nucleoside triphosphate diphosphatase: Thimo_0737; nucleoside triphosphate pyrophosphatase: Thimo_2599.
  CMP <=> Cytidine. CMP + H2O <=> Cytidine + Orthophosphate (R00511, EC 3.1.3.5). Catalysed by 5'-nucleotidase: Thimo_2225; 5'/3'-nucleotidase: Thimo_1329.
  CDP <=> CMP. ATP + CMP <=> ADP + CDP (R00512, EC 2.7.4.25). Catalysed by CMP/dCMP kinase: Thimo_1877.
  dCTP <=> dUTP. dCTP + H2O <=> dUTP + Ammonia (R02325, EC 3.5.4.13). Catalysed by dCTP deaminase: Thimo_2629.
  dUDP <=> dUMP. ATP + dUMP <=> ADP + dUDP (R02098, EC 2.7.4.9). Catalysed by dTMP kinase: Thimo_2375.
  dUTP <=> UTP. UTP + Formate <=> dUTP + CO2 + H2O (R11635, EC 1.1.98.6). Catalysed by ribonucleoside-triphosphate reductase (formate): Thimo_3465.
  CTP <=> dCTP. CTP + Formate <=> dCTP + CO2 + H2O (R11636, EC 1.1.98.6). Catalysed by ribonucleoside-triphosphate reductase (formate): Thimo_3465.
  L-Lysine <=> (3S)-3,6-Diaminohexanoate (R00461, EC 5.4.3.2). Catalysed by lysine 2,3-aminomutase: Thimo_3710.
  L-Serine <=> 5,10-Methylenetetrahydromethanopterin. L-Serine + 5,6,7,8-Tetrahydromethanopterin <=> 5,10-Methylenetetrahydromethanopterin + Glycine + H2O (R09099, EC 2.1.2.1). Catalysed by glycine hydroxymethyltransferase: Thimo_0342.
  N-Acetyl-D-glucosamine <=> N-Acetyl-alpha-D-glucosamine 1-phosphate. N-Acetyl-D-glucosamine + ATP <=> N-Acetyl-alpha-D-glucosamine 1-phosphate + ADP (R08968, EC 2.7.1.162, 2.7.1.-). Catalysed by N-acetylmuramate 1-kinase: Thimo_3524.
  Chitobiose <=> N-Acetyl-D-glucosamine. Chitobiose + H2O <=> 2 N-Acetyl-D-glucosamine (R00022, EC 3.2.1.52). Catalysed by beta-N-acetylhexosaminidase: Thimo_2072.
  Uroporphyrinogen I <=> Coproporphyrinogen I. Uroporphyrinogen I <=> Coproporphyrinogen I + 4 CO2 (R04972, EC 4.1.1.37). Catalysed by uroporphyrinogen decarboxylase: Thimo_3618.
  Protoporphyrin <=> Magnesium protoporphyrin. ATP + Protoporphyrin + Magnesium cation + H2O <=> ADP + Orthophosphate + Magnesium protoporphyrin + 2 H+ (R03877, EC 6.6.1.1). Catalysed by magnesium chelatase subunit H: Thimo_2772, Thimo_3023; magnesium chelatase subunit D: Thimo_3014; magnesium chelatase subunit I: Thimo_3015.
  Magnesium protoporphyrin <=> Magnesium protoporphyrin monomethyl ester. S-Adenosyl-L-methionine + Magnesium protoporphyrin <=> S-Adenosyl-L-homocysteine + Magnesium protoporphyrin monomethyl ester (R04237, EC 2.1.1.11). Catalysed by magnesium-protoporphyrin O-methyltransferase: Thimo_3021.
  Divinylprotochlorophyllide <=> Protochlorophyllide. Divinylprotochlorophyllide + 2 H+ <=> Protochlorophyllide (R06271). Catalysed by divinyl protochlorophyllide a 8-vinyl-reductase: Thimo_2791.
  Chlorophyllide <=> Chlorophyll a. Chlorophyllide + Phytyl diphosphate <=> Chlorophyll a + Diphosphate (R06284, EC 2.5.1.62). Catalysed by chlorophyll/bacteriochlorophyll a synthase: Thimo_0921.
  Protochlorophyllide <=> Chlorophyllide. Chlorophyllide + Oxidized ferredoxin + 2 ADP + 2 Orthophosphate <=> Protochlorophyllide + Reduced ferredoxin + 2 ATP + 2 H2O (R06282, EC 1.3.7.7). Catalysed by light-independent protochlorophyllide reductase subunit L: Thimo_3022; light-independent protochlorophyllide reductase subunit N: Thimo_3025; light-independent protochlorophyllide reductase subunit B: Thimo_3024.
  Hydroxyproline <=> L-1-Pyrroline-3-hydroxy-5-carboxylate. Hydroxyproline + NAD+ <=> L-1-Pyrroline-3-hydroxy-5-carboxylate + NADH + H+ (R03291, EC 1.5.1.2). Catalysed by pyrroline-5-carboxylate reductase: Thimo_0749.
  Hydroxyproline <=> L-1-Pyrroline-3-hydroxy-5-carboxylate. Hydroxyproline + NADP+ <=> L-1-Pyrroline-3-hydroxy-5-carboxylate + NADPH + H+ (R03293, EC 1.5.1.2). Catalysed by pyrroline-5-carboxylate reductase: Thimo_0749.
  alpha-D-Ribose 1-phosphate <=> D-Ribose 5-phosphate (R01057, EC 5.4.2.2). Catalysed by phosphoglucomutase: Thimo_3043; phosphomannomutase / phosphoglucomutase: Thimo_0741.
  UMP <=> UTP. UTP + H2O <=> UMP + Diphosphate (R00662, EC 3.6.1.9, 3.6.1.-). Catalysed by nucleoside triphosphate diphosphatase: Thimo_0737; nucleoside triphosphate pyrophosphatase: Thimo_2599.
  UMP <=> Uridine. UMP + H2O <=> Uridine + Orthophosphate (R00963, EC 3.1.3.5). Catalysed by 5'-nucleotidase: Thimo_2225; 5'/3'-nucleotidase: Thimo_1329.
  UMP <=> Uracil. UMP + Diphosphate <=> Uracil + 5-Phospho-alpha-D-ribose 1-diphosphate (R00966, EC 2.4.2.9). Catalysed by pyrimidine operon attenuation protein / uracil phosphoribosyltransferase: Thimo_2555.
  Riboflavin <=> FMN. FMN + H2O <=> Riboflavin + Orthophosphate (R00548, EC 3.1.3.102). Catalysed by FMN hydrolase / 5-amino-6-(5-phospho-D-ribitylamino)uracil phosphatase: Thimo_1059.
  Thiamin diphosphate <=> Thiamin monophosphate. Thiamin diphosphate + H2O <=> Thiamin monophosphate + Orthophosphate (R00615, EC 3.6.1.-). Catalysed by ribosome biogenesis GTPase / thiamine phosphate phosphatase: Thimo_0169, Thimo_1804.
  Thiamin diphosphate <=> Thiamin triphosphate. Thiamin diphosphate + ADP <=> Thiamin triphosphate + AMP (R11319, EC 2.7.4.3). Catalysed by adenylate kinase: Thimo_0844.
  Inositol 1-phosphate <=> myo-Inositol. Inositol 1-phosphate + H2O <=> myo-Inositol + Orthophosphate (R01185, EC 3.1.3.25). Catalysed by myo-inositol-1(or 4)-monophosphatase: Thimo_1064.
  Triacylated phosphatidyl-myo-inositol monomannoside <=> Triacylated phosphatidyl-myo-inositol dimannoside. GDP-D-mannose + Triacylated phosphatidyl-myo-inositol monomannoside <=> GDP + Triacylated phosphatidyl-myo-inositol dimannoside (R12041, EC 2.4.1.346). Catalysed by phosphatidyl-myo-inositol dimannoside synthase: Thimo_0017.
  Triacylated phosphatidyl-myo-inositol dimannoside <=> Triacylated phosphatidyl-myo-inositol trimannoside. GDP-D-mannose + Triacylated phosphatidyl-myo-inositol dimannoside <=> GDP + Triacylated phosphatidyl-myo-inositol trimannoside (R11994, EC 2.4.1.-). Catalysed by alpha-1,6-mannosyltransferase: Thimo_1516.
  Phosphatidyl-myo-inositol monomannoside <=> Phosphatidyl-myo-inositol dimannoside. GDP-D-mannose + Phosphatidyl-myo-inositol monomannoside <=> GDP + Phosphatidyl-myo-inositol dimannoside (R12040, EC 2.4.1.346). Catalysed by phosphatidyl-myo-inositol dimannoside synthase: Thimo_0017.
  Menaquinone <=> Menaquinol. Menaquinone + H+ + NADH <=> Menaquinol + NAD+ (R02964, EC 1.6.5.2). Catalysed by NAD(P)H dehydrogenase (quinone): Thimo_1383, Thimo_1636.
  4-Hydroxybenzoate <=> 4-Hydroxybenzaldehyde. 4-Hydroxybenzaldehyde + NAD+ + H2O <=> 4-Hydroxybenzoate + NADH + H+ (R01293, EC 1.2.1.28). Catalysed by benzaldehyde dehydrogenase (NAD): Thimo_2589.
  4-Hydroxybenzaldehyde <=> 4-Cresol. 4-Cresol + 4 Oxidized azurin + H2O <=> 4-Hydroxybenzaldehyde + 4 Reduced azurin + 4 H+ (R02675, EC 1.17.9.1). Catalysed by 4-cresol dehydrogenase (hydroxylating) flavoprotein subunit: Thimo_2585.
  2-Polyprenyl-6-methoxyphenol <=> 2-Polyprenyl-6-methoxy-1,4-benzoquinone. 2-Polyprenyl-6-methoxyphenol + Oxygen <=> 2-Polyprenyl-6-methoxy-1,4-benzoquinone + H2O (R08773, EC 1.14.13.-). Catalysed by 2-octaprenyl-6-methoxyphenol hydroxylase: Thimo_1196.
  2-Polyprenyl-6-methoxy-1,4-benzoquinone <=> 2-Polyprenyl-3-methyl-6-methoxy-1,4-benzoquinone. 2-Polyprenyl-6-methoxy-1,4-benzoquinone + S-Adenosyl-L-methionine <=> 2-Polyprenyl-3-methyl-6-methoxy-1,4-benzoquinone + S-Adenosyl-L-homocysteine (R08774). Catalysed by demethylmenaquinone methyltransferase / 2-methoxy-6-polyprenyl-1,4-benzoquinol methylase: Thimo_0057.
  2-Polyprenyl-3-methyl-6-methoxy-1,4-benzoquinone <=> 2-Polyprenyl-3-methyl-5-hydroxy-6-methoxy-1,4-benzoquinone. 2-Polyprenyl-3-methyl-6-methoxy-1,4-benzoquinone + Reduced acceptor + Oxygen <=> 2-Polyprenyl-3-methyl-5-hydroxy-6-methoxy-1,4-benzoquinone + Acceptor + H2O (R08775, EC 1.14.13.-). Catalysed by 3-demethoxyubiquinol 3-hydroxylase: Thimo_1181.
  Links Ubiquinol and Ubiquinone. 2 Ubiquinol + Oxygen + 4 H+ <=> 2 Ubiquinone + 2 H2O + 4 H+ (R11325, EC 7.1.1.7). Catalysed by cytochrome bd ubiquinol oxidase subunit I: Thimo_0355; cytochrome bd ubiquinol oxidase subunit II: Thimo_0356.
  meso-2,6-Diaminoheptanedioate <=> UDP-N-acetylmuramoyl-L-alanyl-gamma-D-glutamyl-meso-2,6-diaminopimelate. ATP + UDP-N-acetylmuramoyl-L-alanyl-D-glutamate + meso-2,6-Diaminoheptanedioate <=> ADP + Orthophosphate + UDP-N-acetylmuramoyl-L-alanyl-gamma-D-glutamyl-meso-2,6-diaminopimelate (R02788, EC 6.3.2.13). Catalysed by UDP-N-acetylmuramoyl-L-alanyl-D-glutamate--2,6-diaminopimelate ligase: Thimo_3116.
  UDP-N-acetylmuramoyl-L-alanyl-gamma-D-glutamyl-meso-2,6-diaminopimelate <=> UDP-N-acetylmuramoyl-L-alanyl-D-glutamyl-6-carboxy-L-lysyl-D-alanyl-D-alanine. ATP + UDP-N-acetylmuramoyl-L-alanyl-gamma-D-glutamyl-meso-2,6-diaminopimelate + D-Alanyl-D-alanine <=> ADP + Orthophosphate + UDP-N-acetylmuramoyl-L-alanyl-D-glutamyl-6-carboxy-L-lysyl-D-alanyl-D-alanine (R04617, EC 6.3.2.10). Catalysed by UDP-N-acetylmuramoyl-tripeptide--D-alanyl-D-alanine ligase: Thimo_3115.
  UDP-N-acetylmuramoyl-L-alanyl-D-glutamyl-6-carboxy-L-lysyl-D-alanyl-D-alanine <=> Undecaprenyl-diphospho-N-acetylmuramoyl-L-alanyl-D-glutamyl-meso-2,6-diaminopimeloyl-D-alanyl-D-alanine. UDP-N-acetylmuramoyl-L-alanyl-D-glutamyl-6-carboxy-L-lysyl-D-alanyl-D-alanine + di-trans,poly-cis-Undecaprenyl phosphate <=> UMP + Undecaprenyl-diphospho-N-acetylmuramoyl-L-alanyl-D-glutamyl-meso-2,6-diaminopimeloyl-D-alanyl-D-alanine (R05630, EC 2.7.8.13). Catalysed by phospho-N-acetylmuramoyl-pentapeptide-transferase: Thimo_3114.
  Undecaprenyl-diphospho-N-acetylmuramoyl-L-alanyl-D-glutamyl-meso-2,6-diaminopimeloyl-D-alanyl-D-alanine <=> Undecaprenyl-diphospho-N-acetylmuramoyl-(N-acetylglucosamine)-L-alanyl-D-glutamyl-meso-2,6-diaminopimeloyl-D-alanyl-D-alanine. Undecaprenyl-diphospho-N-acetylmuramoyl-L-alanyl-D-glutamyl-meso-2,6-diaminopimeloyl-D-alanyl-D-alanine + UDP-N-acetyl-alpha-D-glucosamine <=> Undecaprenyl-diphospho-N-acetylmuramoyl-(N-acetylglucosamine)-L-alanyl-D-glutamyl-meso-2,6-diaminopimeloyl-D-alanyl-D-alanine + UDP (R05032, EC 2.4.1.227). Catalysed by UDP-N-acetylglucosamine--N-acetylmuramyl-(pentapeptide) pyrophosphoryl-undecaprenol N-acetylglucosamine transferase: Thimo_3111.
  UDP-glucose <=> D-Glucose 1-phosphate. UDP-glucose + H2O <=> UMP + D-Glucose 1-phosphate (R00287, EC 3.6.1.9). Catalysed by nucleoside triphosphate diphosphatase: Thimo_0737.
  Sucrose <=> D-Glucose + D-Fructose. Sucrose + H2O <=> D-Fructose + D-Glucose (R00801, EC 3.2.1.20). Catalysed by alpha-glucosidase: Thimo_1811.
  Sucrose <=> D-Glucose 1-phosphate. Sucrose + Orthophosphate <=> D-Fructose + D-Glucose 1-phosphate (R00803, EC 2.4.1.7). Catalysed by sucrose phosphorylase: Thimo_2212.
  Sucrose <=> D-Fructose. Sucrose + Amylose <=> D-Fructose + Amylose (R01823, EC 2.4.1.4). Catalysed by amylosucrase: Thimo_2700.
  O-Succinyl-L-homoserine <=> L-Homocysteine. O-Succinyl-L-homoserine + Hydrogen sulfide <=> L-Homocysteine + Succinate (R01288, EC 2.5.1.-). Catalysed by O-succinylhomoserine sulfhydrylase: Thimo_2642.
  3-Hydroxyanthranilate <=> Cinnavalininate. 2 3-Hydroxyanthranilate + 4 Oxygen <=> Cinnavalininate + 2 Superoxide + 2 Hydrogen peroxide + 2 H+ (R02670, EC 1.11.1.21). Catalysed by catalase-peroxidase: Thimo_3545.
  Nicotinate D-ribonucleotide <=> Deamino-NAD+. Deamino-NAD+ + H2O <=> AMP + Nicotinate D-ribonucleotide (R03004, EC 3.6.1.9). Catalysed by nucleoside triphosphate diphosphatase: Thimo_0737.
  Nicotinate D-ribonucleotide <=> Nicotinate D-ribonucleoside. Nicotinate D-ribonucleotide + H2O <=> Nicotinate D-ribonucleoside + Orthophosphate (R03346, EC 3.1.3.5). Catalysed by 5'-nucleotidase: Thimo_2225; 5'/3'-nucleotidase: Thimo_1329.
  NAD+ <=> NADP+. ATP + NAD+ <=> ADP + NADP+ (R00104, EC 2.7.1.23). Catalysed by NAD+ kinase: Thimo_2539.
  NAD+ <=> NADP+. NADPH + NAD+ <=> NADP+ + NADH (R00112, EC 1.6.1.1). Catalysed by NAD(P) transhydrogenase: Thimo_2059.
  NAD+ <=> Nicotinamide. NAD+ + Histone N6-acetyl-L-lysine + H2O <=> Nicotinamide + Histone-L-lysine + O-Acetyl-ADP-ribose + H+ (R10633, EC 2.3.1.286). Catalysed by NAD-dependent protein deacetylase/lipoamidase: Thimo_1378.
  NAD+ <=> Nicotinamide. NAD+ + Protein N6-acetyl-L-lysine + H2O <=> Nicotinamide + Protein lysine + O-Acetyl-ADP-ribose + H+ (R10634, EC 2.3.1.286). Catalysed by NAD-dependent protein deacetylase/lipoamidase: Thimo_1378.
  NAD+ <=> NADP+. NADPH + NAD+ + H+ <=> NADP+ + NADH + H+ (R13176, EC 7.1.1.1). Catalysed by proton-translocating NAD(P)+ transhydrogenase subunit alpha: Thimo_0237; proton-translocating NAD(P)+ transhydrogenase subunit beta: Thimo_0238.
  dGDP <=> dGTP. dGTP + Pyruvate <=> dGDP + Phosphoenolpyruvate (R01858, EC 2.7.1.40). Catalysed by pyruvate kinase: Thimo_2173, Thimo_2891.
  dGDP <=> dGMP. ATP + dGMP <=> ADP + dGDP (R02090, EC 2.7.4.8). Catalysed by guanylate kinase: Thimo_0755.
  dCDP <=> dCMP. ATP + dCMP <=> ADP + dCDP (R01665, EC 2.7.4.25). Catalysed by CMP/dCMP kinase: Thimo_1877.
  L-Alanine <=> Pyruvate. L-Alanine + NAD+ + H2O <=> Pyruvate + Ammonia + NADH + H+ (R00396, EC 1.4.1.1). Catalysed by alanine dehydrogenase: Thimo_3040.
  L-Alanine <=> D-Alanine (R00401, EC 5.1.1.1). Catalysed by alanine racemase: Thimo_1514.
  Formate <=> CO2. Formate + Coenzyme F420 <=> CO2 + Reduced coenzyme F420 (R10797, EC 1.17.98.3). Catalysed by formate dehydrogenase (coenzyme F420) beta subunit: Thimo_0255.
  Indole <=> L-Tryptophan. L-Serine + Indole <=> L-Tryptophan + H2O (R00674, EC 4.2.1.20). Catalysed by tryptophan synthase alpha chain: Thimo_2648; tryptophan synthase beta chain: Thimo_2649; tryptophan synthase beta chain: Thimo_2111.
  Pyridoxal phosphate <=> Pyridoxamine phosphate. Pyridoxamine phosphate + H2O + Oxygen <=> Pyridoxal phosphate + Ammonia + Hydrogen peroxide (R00277, EC 1.4.3.5). Catalysed by pyridoxamine 5'-phosphate oxidase: Thimo_2905.
  O-Phospho-L-serine <=> L-Cysteine. O-Phospho-L-serine + Hydrogen sulfide <=> L-Cysteine + Orthophosphate (R07274, EC 2.5.1.47). Catalysed by cysteine synthase: Thimo_0923.
  Thymine <=> Thymidine. Thymidine + Orthophosphate <=> Thymine + 2-Deoxy-D-ribose 1-phosphate (R01570, EC 2.4.2.4). Catalysed by thymidine phosphorylase: Thimo_3607.
  dTTP <=> dTMP. dTTP + H2O <=> dTMP + Diphosphate (R11323, EC 3.6.1.9, 3.6.1.-). Catalysed by nucleoside triphosphate diphosphatase: Thimo_0737; nucleoside triphosphate pyrophosphatase: Thimo_2599.
  Thymidine <=> dTMP. dTMP + H2O <=> Thymidine + Orthophosphate (R01569, EC 3.1.3.5). Catalysed by 5'-nucleotidase: Thimo_2225; 5'/3'-nucleotidase: Thimo_1329.
